Cardiolipin Biosynthesis CL(11:0/a-13:0/17:0/a-25:0) (SMP0185751)

Organism: Homo sapiens
Category: Metabolite Pathway / Metabolic

Summary:
Cardiolipin (CL) is an important component of the inner mitochondrial membrane where it constitutes about 20% of the total lipid composition. It is essential for the optimal function of numerous enzymes that are involved in mitochondrial energy metabolism (Wikipedia). Cardiolipin biosynthesis occurs mainly in the mitochondria, but there also exists an alternative synthesis route for CDP-diacylglycerol that takes place in the endoplasmic reticulum. This second route may supplement this pathway. All membrane-localized enzymes are coloured dark green in the image. First, dihydroxyacetone phosphate (or glycerone phosphate) from glycolysis is used by the cytosolic enzyme glycerol-3-phosphate dehydrogenase [NAD(+)] to synthesize sn-glycerol 3-phosphate. Second, the mitochondrial outer membrane enzyme glycerol-3-phosphate acyltransferase esterifies an acyl-group to the sn-1 position of sn-glycerol 3-phosphate to form 1-acyl-sn-glycerol 3-phosphate (lysophosphatidic acid or LPA). Third, the enzyme 1-acyl-sn-glycerol-3-phosphate acyltransferase converts LPA into phosphatidic acid (PA or 1,2-diacyl-sn-glycerol 3-phosphate) by esterifying an acyl-group to the sn-2 position of the glycerol backbone. PA is then transferred to the inner mitochondrial membrane to continue cardiolipin synthesis. Fourth, magnesium-dependent phosphatidate cytidylyltransferase catalyzes the conversion of PA into CDP-diacylglycerol. Fifth, CDP-diacylglycerol--glycerol-3-phosphate 3-phosphatidyltransferase synthesizes phosphatidylglycerophosphate (PGP). Sixth, phosphatidylglycerophosphatase and protein-tyrosine phosphatase dephosphorylates PGP to form phosphatidylglycerol (PG). Last, cardiolipin synthase catalyzes the synthesis of cardiolipin by transferring a phosphatidyl group from a second CDP-diacylglycerol to PG. It requires a divalent metal cation cofactor.

References:
PMID 16678169, PMID 21173190, PMID 22409430, PMID 16460752, PMID 24549054, PMID 7772607, PMID 14702039, PMID 17974005